Ascorbate and aldarate metabolism in Homo sapiens
Subsystem of blankName (saracardoso/Metabolic_Models), a genome-scale metabolic model of Homo sapiens. It holds 11 reactions and 8 genes.

1. MAR06393
   hydroxide + monodehydroascorbate => dehydroascorbic acid + H2O  (cytosol)
   Evidence: PMID 11160563

2. MAR06394, EC 1.8.5.-
   ascorbate + lipoic acid <=> dehydroascorbic acid + dihydrolipoate  (cytosol)
   Evidence: PMID 11160563

3. MAR06396
   dehydroascorbic acid + H+ + NADPH => ascorbate + NADP+  (cytosol)
   Genes: GLRX2 or GLRX Closed in the default model.

4. MAR08619
   ascorbate + 2 H+ + 2 O2- => dehydroascorbic acid + 2 H2O2  (cytosol) Closed in the default model.

5. MAR08620
   dehydroascorbic acid + 2 GSH => ascorbate + GSSG  (cytosol) Closed in the default model.

6. MAR08621
   dehydroascorbic acid + H2O => 2,3-diketo-L-gulonate  (cytosol) Closed in the default model.

7. MAR08624
   2,3-diketo-L-gulonate + H2O2 => 2 H+ + oxalate + threonate  (cytosol) Closed in the default model.

8. MAR08345
   D-glucurono-6,3-lactone + H2O => glucuronate + H+  (endoplasmic reticulum) Closed in the default model.

9. MAR08346
   H2O + L-gulono-1,4-lactone => H+ + L-gulonate  (endoplasmic reticulum)
   Genes: RGN Closed in the default model.

10. MAR08348
   D-glucurono-6,3-lactone + H+ + NADPH => L-gulono-1,4-lactone + NADP+  (cytosol) Closed in the default model.

11. MAR08349, EC 1.2.1.3
   D-glucurono-6,3-lactone + 2 H2O + NAD+ => D-glucarate + 3 H+ + NADH  (cytosol)
   Genes: ALDH3A2 or ALDH2 or ALDH1B1 or ALDH9A1 or ALDH7A1 Closed in the default model.